Pathway: Biosynthesis of cofactors - Enterobacter sp. PGRG2 (part 1 of 2)
KEGG pathway enj01240
Organism: Enterobacter sp. PGRG2 (Prokaryotes > Bacteria > Enterobacteria > Enterobacter)
Projected from a reference pathway through KEGG orthologs, so not all of it need apply to this organism.
Class: Pathway map

## Heme biosynthesis, plants and bacteria, glutamate => heme (module M00121, complete in this genome)
1) L-Glutamate => L-Glutamyl-tRNA(Glu). tRNA(Glu) + L-Glutamate + ATP <=> L-Glutamyl-tRNA(Glu) + Diphosphate + AMP (R05578, EC 6.1.1.17). Catalysed by glutamyl-tRNA synthetase: gltX (QRD42_10345).
2) L-Glutamyl-tRNA(Glu) => (S)-4-Amino-5-oxopentanoate. L-Glutamyl-tRNA(Glu) + NADPH + H+ <=> (S)-4-Amino-5-oxopentanoate + tRNA(Glu) + NADP+ (R04109, EC 1.2.1.70). Catalysed by glutamyl-tRNA reductase: hemA (QRD42_15725).
3) (S)-4-Amino-5-oxopentanoate => 5-Aminolevulinate. 5-Aminolevulinate <=> (S)-4-Amino-5-oxopentanoate (R02272, EC 5.4.3.8). Catalysed by glutamate-1-semialdehyde 2,1-aminomutase: hemL (QRD42_08665).
4) 5-Aminolevulinate => Porphobilinogen. 2 5-Aminolevulinate <=> Porphobilinogen + 2 H2O (R00036, EC 4.2.1.24). Catalysed by porphobilinogen synthase: hemB (QRD42_09270).
5) Porphobilinogen => Hydroxymethylbilane. 4 Porphobilinogen + H2O <=> Hydroxymethylbilane + 4 Ammonia (R00084, EC 2.5.1.61). Catalysed by hydroxymethylbilane synthase: hemC (QRD42_04090).
6) Hydroxymethylbilane => Uroporphyrinogen III. Hydroxymethylbilane <=> Uroporphyrinogen III + H2O (R03165, EC 4.2.1.75). Catalysed by uroporphyrinogen-III synthase: hemD (QRD42_04095).
7) Uroporphyrinogen III => Coproporphyrinogen III. Uroporphyrinogen III <=> Coproporphyrinogen III + 4 CO2 (R03197, EC 4.1.1.37). Catalysed by uroporphyrinogen decarboxylase: hemE (QRD42_06230).
8) Coproporphyrinogen III => Protoporphyrinogen IX. Coproporphyrinogen III + Oxygen <=> Protoporphyrinogen IX + 2 CO2 + 2 H2O (R03220, EC 1.3.3.3). Catalysed by coproporphyrinogen III oxidase: hemF (QRD42_10200). Alternatively: Coproporphyrinogen III + 2 S-Adenosyl-L-methionine <=> Protoporphyrinogen IX + 2 CO2 + 2 L-Methionine + 2 5'-Deoxyadenosine (R06895, EC 1.3.98.3). Catalysed by oxygen-independent coproporphyrinogen III oxidase: hemN (QRD42_05025).
9) Protoporphyrinogen IX => Protoporphyrin. Protoporphyrinogen IX + 3 Quinone <=> Protoporphyrin + 3 Hydroquinone (R09489, EC 1.3.5.3). Catalysed by menaquinone-dependent protoporphyrinogen oxidase: hemG (QRD42_06075). Alternatively: Protoporphyrinogen IX + 3 Acceptor <=> Protoporphyrin + 3 Reduced acceptor (R12605, EC 1.3.99.-). Catalysed by protoporphyrinogen IX oxidase: QRD42_03940.
10) Protoporphyrin => Heme. Protoporphyrin + Fe2+ <=> Heme + 2 H+ (R00310, EC 4.98.1.1). Catalysed by protoporphyrin/coproporphyrin ferrochelatase: hemH (QRD42_09875).

## Cobalamin biosynthesis, cobyrinate a,c-diamide => cobalamin (module M00122, complete in this genome)
1) Cob(II)yrinate a,c diamide => Adenosyl cobyrinate a,c diamide. 2 ATP + 2 Cob(II)yrinate a,c diamide + [Reduced NADPH---hemoprotein reductase] <=> 2 Triphosphate + 2 Adenosyl cobyrinate a,c diamide + [Oxidized NADPH---hemoprotein reductase] (R12184, EC 2.5.1.17). Catalysed by cob(I)alamin adenosyltransferase: cobO (QRD42_15430).
2) Adenosyl cobyrinate a,c diamide => Adenosyl cobyrinate hexaamide. Adenosyl cobyrinate a,c diamide + 4 L-Glutamine + 4 ATP + 4 H2O <=> Adenosyl cobyrinate hexaamide + 4 L-Glutamate + 4 Orthophosphate + 4 ADP (R05225, EC 6.3.5.10). Catalysed by adenosylcobyric acid synthase: QRD42_17235.
3) Adenosyl cobyrinate hexaamide => Adenosyl cobinamide. ATP + Adenosyl cobyrinate hexaamide + (R)-1-Aminopropan-2-ol <=> ADP + Orthophosphate + Adenosyl cobinamide (R07302, EC 6.3.1.10). Catalysed by adenosylcobinamide-phosphate synthase: cbiB (QRD42_17240).
4) Adenosyl cobinamide => Adenosyl cobinamide phosphate. Adenosyl cobinamide + ATP <=> Adenosyl cobinamide phosphate + ADP (R05221, EC 2.7.1.156). Catalysed by adenosylcobinamide kinase / adenosylcobinamide-phosphate guanylyltransferase: cobU (QRD42_17230). Alternatively: Adenosyl cobinamide + GTP <=> Adenosyl cobinamide phosphate + GDP (R06558, EC 2.7.1.156). Catalysed by adenosylcobinamide kinase / adenosylcobinamide-phosphate guanylyltransferase: cobU.
* Alternative to steps 3-4: Adenosyl cobyrinate hexaamide => Adenosyl cobinamide phosphate. Adenosyl cobyrinate hexaamide + D-1-Aminopropan-2-ol O-phosphate + ATP <=> Adenosyl cobinamide phosphate + ADP + Orthophosphate (R06529, EC 6.3.1.10). Catalysed by adenosylcobinamide-phosphate synthase: cbiB.
5) Adenosyl cobinamide phosphate => Adenosine-GDP-cobinamide. Adenosyl cobinamide phosphate + GTP <=> Adenosine-GDP-cobinamide + Diphosphate (R05222, EC 2.7.7.62). Catalysed by adenosylcobinamide kinase / adenosylcobinamide-phosphate guanylyltransferase: cobU.
6) New starting compound: Dimethylbenzimidazole => N1-(5-Phospho-alpha-D-ribosyl)-5,6-dimethylbenzimidazole. Nicotinate D-ribonucleotide + Dimethylbenzimidazole <=> Nicotinate + N1-(5-Phospho-alpha-D-ribosyl)-5,6-dimethylbenzimidazole + H+ (R04148, EC 2.4.2.21). Catalysed by nicotinate-nucleotide--dimethylbenzimidazole phosphoribosyltransferase: cobT (QRD42_17220).
7) N1-(5-Phospho-alpha-D-ribosyl)-5,6-dimethylbenzimidazole => alpha-Ribazole. N1-(5-Phospho-alpha-D-ribosyl)-5,6-dimethylbenzimidazole + H2O <=> alpha-Ribazole + Orthophosphate (R04594, EC 3.1.3.73). Catalysed by alpha-ribazole phosphatase: QRD42_10695.
8) Adenosine-GDP-cobinamide + alpha-Ribazole => Cobamide coenzyme. Cobamide coenzyme + GMP <=> Adenosine-GDP-cobinamide + alpha-Ribazole (R05223, EC 2.7.8.26). Catalysed by adenosylcobinamide-GDP ribazoletransferase: cobS (QRD42_17225).

## Pimeloyl-ACP biosynthesis, BioC-BioH pathway, malonyl-ACP => pimeloyl-ACP (module M00572, complete in this genome)
1) Malonyl-[acyl-carrier protein] => Malonyl-[acp] methyl ester. S-Adenosyl-L-methionine + Malonyl-[acyl-carrier protein] <=> S-Adenosyl-L-homocysteine + Malonyl-[acp] methyl ester (R09543, EC 2.1.1.197). Catalysed by malonyl-CoA O-methyltransferase: bioC (QRD42_11460).
2) Malonyl-[acp] methyl ester => 3-Ketoglutaryl-[acp] methyl ester. Malonyl-[acp] methyl ester + Malonyl-[acyl-carrier protein] <=> 3-Ketoglutaryl-[acp] methyl ester + CO2 + Acyl-carrier protein (R10115, EC 2.3.1.179, 2.3.1.41). Catalysed by 3-oxoacyl-[acyl-carrier-protein] synthase I: fabB (QRD42_18510); 3-oxoacyl-[acyl-carrier-protein] synthase II: fabF (QRD42_12980).
3) 3-Ketoglutaryl-[acp] methyl ester => 3-Hydroxyglutaryl-[acp] methyl ester. 3-Ketoglutaryl-[acp] methyl ester + NADPH + H+ <=> 3-Hydroxyglutaryl-[acp] methyl ester + NADP+ (R10116, EC 1.1.1.100). Catalysed by 3-oxoacyl-[acyl-carrier protein] reductase: fabG (QRD42_12970).
4) 3-Hydroxyglutaryl-[acp] methyl ester => Enoylglutaryl-[acp] methyl ester. 3-Hydroxyglutaryl-[acp] methyl ester <=> Enoylglutaryl-[acp] methyl ester + H2O (R10117, EC 4.2.1.59). Catalysed by 3-hydroxyacyl-[acyl-carrier-protein] dehydratase: fabZ (QRD42_08790).
5) Enoylglutaryl-[acp] methyl ester => Glutaryl-[acp] methyl ester. Enoylglutaryl-[acp] methyl ester + NADPH + H+ <=> Glutaryl-[acp] methyl ester + NADP+ (R10118, EC 1.3.1.10). Catalysed by enoyl-[acyl-carrier protein] reductase I: fabI (QRD42_15320).
6) Glutaryl-[acp] methyl ester => 3-Ketopimeloyl-[acp] methyl ester. Glutaryl-[acp] methyl ester + Malonyl-[acyl-carrier protein] <=> 3-Ketopimeloyl-[acp] methyl ester + CO2 + Acyl-carrier protein (R10119, EC 2.3.1.179, 2.3.1.41). Catalysed by 3-oxoacyl-[acyl-carrier-protein] synthase I: fabB; 3-oxoacyl-[acyl-carrier-protein] synthase II: fabF.
7) 3-Ketopimeloyl-[acp] methyl ester => 3-Hydroxypimeloyl-[acp] methyl ester. 3-Ketopimeloyl-[acp] methyl ester + NADPH + H+ <=> 3-Hydroxypimeloyl-[acp] methyl ester + NADP+ (R10120, EC 1.1.1.100). Catalysed by 3-oxoacyl-[acyl-carrier protein] reductase: fabG.
8) 3-Hydroxypimeloyl-[acp] methyl ester => Enoylpimeloyl-[acp] methyl ester. 3-Hydroxypimeloyl-[acp] methyl ester <=> Enoylpimeloyl-[acp] methyl ester + H2O (R10121, EC 4.2.1.59). Catalysed by 3-hydroxyacyl-[acyl-carrier-protein] dehydratase: fabZ.
9) Enoylpimeloyl-[acp] methyl ester => Pimeloyl-[acyl-carrier protein] methyl ester. Enoylpimeloyl-[acp] methyl ester + NADPH + H+ <=> Pimeloyl-[acyl-carrier protein] methyl ester + NADP+ (R10122, EC 1.3.1.10). Catalysed by enoyl-[acyl-carrier protein] reductase I: fabI.
10) Pimeloyl-[acyl-carrier protein] methyl ester => Pimeloyl-[acyl-carrier protein]. Pimeloyl-[acyl-carrier protein] methyl ester + H2O <=> Pimeloyl-[acyl-carrier protein] + Methanol (R09725, EC 3.1.1.85). Catalysed by pimeloyl-[acyl-carrier protein] methyl ester esterase: bioH (QRD42_03555).

## Riboflavin biosynthesis, plants and bacteria, GTP => riboflavin/FMN/FAD (module M00125, complete in this genome)
1) GTP => 2,5-Diamino-6-(5-phospho-D-ribosylamino)pyrimidin-4(3H)-one. GTP + 4 H2O <=> Formate + 2,5-Diamino-6-(5-phospho-D-ribosylamino)pyrimidin-4(3H)-one + 2 Orthophosphate (R00425, EC 3.5.4.25). Catalysed by GTP cyclohydrolase II: ribA (QRD42_15385).
2) 2,5-Diamino-6-(5-phospho-D-ribosylamino)pyrimidin-4(3H)-one => 5-Amino-6-(5'-phosphoribosylamino)uracil. 2,5-Diamino-6-(5-phospho-D-ribosylamino)pyrimidin-4(3H)-one + H2O <=> 5-Amino-6-(5'-phosphoribosylamino)uracil + Ammonia (R03459, EC 3.5.4.26). Catalysed by diaminohydroxyphosphoribosylaminopyrimidine deaminase / 5-amino-6-(5-phosphoribosylamino)uracil reductase: ribD (QRD42_09485).
3) 5-Amino-6-(5'-phosphoribosylamino)uracil => 5-Amino-6-(5'-phospho-D-ribitylamino)uracil. 5-Amino-6-(5'-phospho-D-ribitylamino)uracil + NADP+ <=> 5-Amino-6-(5'-phosphoribosylamino)uracil + NADPH + H+ (R03458, EC 1.1.1.193). Catalysed by diaminohydroxyphosphoribosylaminopyrimidine deaminase / 5-amino-6-(5-phosphoribosylamino)uracil reductase: ribD.
4) 5-Amino-6-(5'-phospho-D-ribitylamino)uracil => 5-Amino-6-(1-D-ribitylamino)uracil. 5-Amino-6-(5'-phospho-D-ribitylamino)uracil + H2O <=> 5-Amino-6-(1-D-ribitylamino)uracil + Orthophosphate (R07280, EC 3.1.3.104). Catalysed by FMN hydrolase / 5-amino-6-(5-phospho-D-ribitylamino)uracil phosphatase: yigB (QRD42_04055).
5) New starting compound: D-Ribulose 5-phosphate => L-3,4-Dihydroxybutan-2-one 4-phosphate. D-Ribulose 5-phosphate <=> L-3,4-Dihydroxybutan-2-one 4-phosphate + Formate (R07281, EC 4.1.99.12). Catalysed by 3,4-dihydroxy 2-butanone 4-phosphate synthase: ribB (QRD42_01825).
6) 5-Amino-6-(1-D-ribitylamino)uracil + L-3,4-Dihydroxybutan-2-one 4-phosphate => 6,7-Dimethyl-8-(D-ribityl)lumazine. 5-Amino-6-(1-D-ribitylamino)uracil + L-3,4-Dihydroxybutan-2-one 4-phosphate <=> 6,7-Dimethyl-8-(D-ribityl)lumazine + 2 H2O + Orthophosphate (R04457, EC 2.5.1.78). Catalysed by 6,7-dimethyl-8-ribityllumazine synthase: ribE (QRD42_09490).
7) 6,7-Dimethyl-8-(D-ribityl)lumazine => Riboflavin. 2 6,7-Dimethyl-8-(D-ribityl)lumazine <=> Riboflavin + 5-Amino-6-(1-D-ribitylamino)uracil (R00066, EC 2.5.1.9). Catalysed by riboflavin synthase: QRD42_13705.
8) Riboflavin => FMN. ATP + Riboflavin <=> ADP + FMN (R00549, EC 2.7.1.26). Catalysed by riboflavin kinase / FMN adenylyltransferase: ribF (QRD42_07980).
9) FMN => FAD. ATP + FMN <=> Diphosphate + FAD (R00161, EC 2.7.7.2). Catalysed by riboflavin kinase / FMN adenylyltransferase: ribF.

## Menaquinone biosynthesis, chorismate (+ polyprenyl-PP) => menaquinol (module M00116, complete in this genome)
1) Chorismate <=> Isochorismate (R01717, EC 5.4.4.2). Catalysed by menaquinone-specific isochorismate synthase: menF (QRD42_18205).
2) Isochorismate => 2-Succinyl-5-enolpyruvyl-6-hydroxy-3-cyclohexene-1-carboxylate. Isochorismate + 2-Oxoglutarate <=> 2-Succinyl-5-enolpyruvyl-6-hydroxy-3-cyclohexene-1-carboxylate + CO2 (R08165, EC 2.2.1.9). Catalysed by 2-succinyl-5-enolpyruvyl-6-hydroxy-3-cyclohexene-1-carboxylate synthase: menD (QRD42_18200).
3) 2-Succinyl-5-enolpyruvyl-6-hydroxy-3-cyclohexene-1-carboxylate => (1R,6R)-6-Hydroxy-2-succinylcyclohexa-2,4-diene-1-carboxylate. 2-Succinyl-5-enolpyruvyl-6-hydroxy-3-cyclohexene-1-carboxylate <=> (1R,6R)-6-Hydroxy-2-succinylcyclohexa-2,4-diene-1-carboxylate + Pyruvate (R08166, EC 4.2.99.20). Catalysed by 2-succinyl-6-hydroxy-2,4-cyclohexadiene-1-carboxylate synthase: menH (QRD42_18195).
4) (1R,6R)-6-Hydroxy-2-succinylcyclohexa-2,4-diene-1-carboxylate => 2-Succinylbenzoate. 2-Succinylbenzoate + H2O <=> (1R,6R)-6-Hydroxy-2-succinylcyclohexa-2,4-diene-1-carboxylate (R04031, EC 4.2.1.113). Catalysed by o-succinylbenzoate synthase: menC (QRD42_18185).
5) 2-Succinylbenzoate => 2-Succinylbenzoyl-CoA. ATP + 2-Succinylbenzoate + CoA <=> AMP + Diphosphate + 2-Succinylbenzoyl-CoA (R04030, EC 6.2.1.26). Catalysed by o-succinylbenzoate---CoA ligase: menE (QRD42_18180).
6) 2-Succinylbenzoyl-CoA => 1,4-Dihydroxy-2-naphthoyl-CoA. 2-Succinylbenzoyl-CoA <=> 1,4-Dihydroxy-2-naphthoyl-CoA + H2O (R07263, EC 4.1.3.36). Catalysed by naphthoate synthase: menB (QRD42_18190).
7) 1,4-Dihydroxy-2-naphthoyl-CoA => 1,4-Dihydroxy-2-naphthoate. 1,4-Dihydroxy-2-naphthoyl-CoA + H2O <=> 1,4-Dihydroxy-2-naphthoate + CoA (R07262, EC 3.1.2.28). Catalysed by 1,4-dihydroxy-2-naphthoyl-CoA hydrolase: menI (QRD42_13620).
8) 1,4-Dihydroxy-2-naphthoate + all-trans-Polyprenyl diphosphate => Demethylmenaquinol. all-trans-Polyprenyl diphosphate + 1,4-Dihydroxy-2-naphthoate <=> Demethylmenaquinol + Diphosphate + CO2 (R10757, EC 2.5.1.74). Catalysed by 1,4-dihydroxy-2-naphthoate polyprenyltransferase: menA (QRD42_05415).
9) Demethylmenaquinol => Menaquinol. Demethylmenaquinol + S-Adenosyl-L-methionine <=> Menaquinol + S-Adenosyl-L-homocysteine (R09736, EC 2.1.1.163). Catalysed by demethylmenaquinone methyltransferase / 2-methoxy-6-polyprenyl-1,4-benzoquinol methylase: ubiE (QRD42_06000).

## Ubiquinone biosynthesis, prokaryotes, chorismate (+ polyprenyl-PP) => ubiquinol (module M00117, complete in this genome)
1) Chorismate <=> 4-Hydroxybenzoate. 4-Hydroxybenzoate + Pyruvate <=> Chorismate (R01302, EC 4.1.3.40). Catalysed by chorismate lyase: ubiC (QRD42_06440).
2) 4-Hydroxybenzoate + all-trans-Polyprenyl diphosphate => 4-Hydroxy-3-polyprenylbenzoate. all-trans-Polyprenyl diphosphate + 4-Hydroxybenzoate <=> 4-Hydroxy-3-polyprenylbenzoate + Diphosphate (R05000, EC 2.5.1.39). Catalysed by 4-hydroxybenzoate polyprenyltransferase: ubiA (QRD42_06445).
3) 4-Hydroxy-3-polyprenylbenzoate => 2-Polyprenylphenol. 2-Polyprenylphenol + CO2 <=> 4-Hydroxy-3-polyprenylbenzoate (R04985, EC 4.1.1.98). Catalysed by 4-hydroxy-3-polyprenylbenzoate decarboxylase: ubiD (QRD42_06040); flavin prenyltransferase: QRD42_18450.
4) 2-Polyprenylphenol => 2-Polyprenyl-6-hydroxyphenol. 2-Polyprenylphenol + NADPH + H+ + Oxygen <=> 2-Polyprenyl-6-hydroxyphenol + NADP+ + H2O (R08768, EC 1.14.13.240). Catalysed by 2-polyprenylphenol 6-hydroxylase: ubiI (QRD42_01330).
5) 2-Polyprenyl-6-hydroxyphenol => 2-Polyprenyl-6-methoxyphenol. 2-Polyprenyl-6-hydroxyphenol + S-Adenosyl-L-methionine <=> 2-Polyprenyl-6-methoxyphenol + S-Adenosyl-L-homocysteine (R08769, EC 2.1.1.222). Catalysed by 2-polyprenyl-6-hydroxyphenyl methylase / 3-demethylubiquinone-9 3-methyltransferase: ubiG (QRD42_18120).
6) 2-Polyprenyl-6-methoxyphenol => 2-Methoxy-6-all-trans-polyprenyl-1,4-benzoquinol. 2-Polyprenyl-6-methoxyphenol + Oxygen <=> 2-Methoxy-6-all-trans-polyprenyl-1,4-benzoquinol + H2O (R12658, EC 1.14.13.-). Catalysed by 2-octaprenyl-6-methoxyphenol hydroxylase: ubiH (QRD42_01335).
7) 2-Methoxy-6-all-trans-polyprenyl-1,4-benzoquinol => 5-Methoxy-2-methyl-3-(all-trans-polyprenyl)benzene-1,4-diol. S-Adenosyl-L-methionine + 2-Methoxy-6-all-trans-polyprenyl-1,4-benzoquinol <=> S-Adenosyl-L-homocysteine + 5-Methoxy-2-methyl-3-(all-trans-polyprenyl)benzene-1,4-diol (R09737, EC 2.1.1.201). Catalysed by demethylmenaquinone methyltransferase / 2-methoxy-6-polyprenyl-1,4-benzoquinol methylase: ubiE.
8) 5-Methoxy-2-methyl-3-(all-trans-polyprenyl)benzene-1,4-diol => 3-Demethylubiquinol. 5-Methoxy-2-methyl-3-(all-trans-polyprenyl)benzene-1,4-diol + Reduced acceptor + Oxygen <=> 3-Demethylubiquinol + Acceptor + H2O (R12067, EC 1.14.99.60). Catalysed by 3-demethoxyubiquinol 3-hydroxylase: ubiF (QRD42_10780).
9) 3-Demethylubiquinol => Ubiquinol. S-Adenosyl-L-methionine + 3-Demethylubiquinol <=> S-Adenosyl-L-homocysteine + Ubiquinol (R12657, EC 2.1.1.64). Catalysed by 2-polyprenyl-6-hydroxyphenyl methylase / 3-demethylubiquinone-9 3-methyltransferase: ubiG.

## Thiamine biosynthesis, prokaryotes, AIR (+ DXP/tyrosine) => TMP/TPP (module M00127, complete in this genome)
1) Sulfur-carrier protein => Adenylyl-[sulfur-carrier protein]. Sulfur-carrier protein + ATP <=> Adenylyl-[sulfur-carrier protein] + Diphosphate (R07459, EC 2.7.7.73). Catalysed by sulfur carrier protein ThiS adenylyltransferase: thiF (QRD42_06205).
2) Adenylyl-[sulfur-carrier protein] => Thiocarboxy-[sulfur-carrier protein]. [Enzyme]-S-sulfanylcysteine + Adenylyl-[sulfur-carrier protein] + Reduced acceptor <=> AMP + Thiocarboxy-[sulfur-carrier protein] + [Enzyme]-cysteine + Acceptor (R07461, EC 2.8.1.4). Catalysed by tRNA uracil 4-sulfurtransferase: thiI (QRD42_09530).
3) New starting compound: L-Tyrosine => Iminoglycine. L-Tyrosine + S-Adenosyl-L-methionine + Reduced acceptor <=> Iminoglycine + 4-Cresol + 5'-Deoxyadenosine + L-Methionine + Acceptor (R10246, EC 4.1.99.19). Catalysed by 2-iminoacetate synthase: thiH (QRD42_06190).
4) 1-Deoxy-D-xylulose 5-phosphate + Iminoglycine + Thiocarboxy-[sulfur-carrier protein] => 2-[(2R,5Z)-2-Carboxy-4-methylthiazol-5(2H)-ylidene]ethyl phosphate. 1-Deoxy-D-xylulose 5-phosphate + Iminoglycine + Thiocarboxy-[sulfur-carrier protein] <=> 2-[(2R,5Z)-2-Carboxy-4-methylthiazol-5(2H)-ylidene]ethyl phosphate + Sulfur-carrier protein + 2 H2O (R10247, EC 2.8.1.10). Catalysed by thiazole synthase: thiG (QRD42_06195).
5) 2-[(2R,5Z)-2-Carboxy-4-methylthiazol-5(2H)-ylidene]ethyl phosphate => 2-(2-Carboxy-4-methylthiazol-5-yl)ethyl phosphate. Reaction R09977. No gene is listed for this step.
6) New starting compound: Aminoimidazole ribotide => 4-Amino-2-methyl-5-(phosphooxymethyl)pyrimidine. Aminoimidazole ribotide + S-Adenosyl-L-methionine <=> 4-Amino-2-methyl-5-(phosphooxymethyl)pyrimidine + 5'-Deoxyadenosine + L-Methionine + Formate + CO (R03472, EC 4.1.99.17). Catalysed by phosphomethylpyrimidine synthase: thiC (QRD42_06215).
7) 4-Amino-2-methyl-5-(phosphooxymethyl)pyrimidine => 4-Amino-5-hydroxymethyl-2-methylpyrimidine diphosphate. ATP + 4-Amino-2-methyl-5-(phosphooxymethyl)pyrimidine <=> ADP + 4-Amino-5-hydroxymethyl-2-methylpyrimidine diphosphate (R04509, EC 2.7.4.7). Catalysed by hydroxymethylpyrimidine/phosphomethylpyrimidine kinase: thiD (QRD42_17660).
8) 4-Amino-5-hydroxymethyl-2-methylpyrimidine diphosphate + 2-(2-Carboxy-4-methylthiazol-5-yl)ethyl phosphate => Thiamin monophosphate. 4-Amino-5-hydroxymethyl-2-methylpyrimidine diphosphate + 2-(2-Carboxy-4-methylthiazol-5-yl)ethyl phosphate <=> Thiamin monophosphate + Diphosphate + CO2 (R10712, EC 2.5.1.3). Catalysed by thiamine-phosphate pyrophosphorylase: thiE (QRD42_06210).
9) Thiamin monophosphate => Thiamin diphosphate. ATP + Thiamin monophosphate <=> ADP + Thiamin diphosphate (R00617, EC 2.7.4.16). Catalysed by thiamine-monophosphate kinase: thiL (QRD42_09500).

## Siroheme biosynthesis, glutamyl-tRNA => siroheme (module M00846, complete in this genome)
1) L-Glutamyl-tRNA(Glu) => (S)-4-Amino-5-oxopentanoate. Reaction R04109 (hemA), as in step 2 of module M00121.
2) (S)-4-Amino-5-oxopentanoate => 5-Aminolevulinate. Reaction R02272 (hemL), as in step 3 of module M00121.
3) 5-Aminolevulinate => Porphobilinogen. Reaction R00036 (hemB), as in step 4 of module M00121.
4) Porphobilinogen => Hydroxymethylbilane. Reaction R00084 (hemC), as in step 5 of module M00121.
5) Hydroxymethylbilane => Uroporphyrinogen III. Reaction R03165 (hemD), as in step 6 of module M00121.
6) Uroporphyrinogen III => Precorrin 2. 2 S-Adenosyl-L-methionine + Uroporphyrinogen III <=> 2 S-Adenosyl-L-homocysteine + Precorrin 2 (R03194, EC 2.1.1.107). Catalysed by uroporphyrin-III C-methyltransferase / precorrin-2 dehydrogenase / sirohydrochlorin ferrochelatase: cysG (QRD42_00595), cysG (QRD42_03410); uroporphyrin-III C-methyltransferase: hemX (QRD42_04100).
7) Precorrin 2 => Sirohydrochlorin. Precorrin 2 + NAD+ <=> Sirohydrochlorin + NADH + H+ (R03947, EC 1.3.1.76). Catalysed by uroporphyrin-III C-methyltransferase / precorrin-2 dehydrogenase / sirohydrochlorin ferrochelatase: cysG.
8) Sirohydrochlorin => Siroheme. Siroheme + 2 H+ <=> Fe2+ + Sirohydrochlorin (R02864, EC 4.99.1.4). Catalysed by uroporphyrin-III C-methyltransferase / precorrin-2 dehydrogenase / sirohydrochlorin ferrochelatase: cysG.

## Ubiquinone biosynthesis, O2-independent, prokaryotes, chorismate (+ polyprenyl-PP) => ubiquinol (module M00989, complete in this genome)
1) Chorismate <=> 4-Hydroxybenzoate. Reaction R01302 (ubiC), as in step 1 of module M00117.
2) 4-Hydroxybenzoate + all-trans-Polyprenyl diphosphate => 4-Hydroxy-3-polyprenylbenzoate. Reaction R05000 (ubiA), as in step 2 of module M00117.
3) 4-Hydroxy-3-polyprenylbenzoate => 2-Polyprenylphenol. Reaction R04985 (ubiD, QRD42_18450), as in step 3 of module M00117.
4) 2-Polyprenylphenol => 2-Polyprenyl-6-hydroxyphenol. 2-Polyprenylphenol + Prephenate + Acceptor <=> 2-Polyprenyl-6-hydroxyphenol + Phenylpyruvate + CO2 + Reduced acceptor (R13439, EC 1.97.1.15). Catalysed by 2-(all-trans-polyprenyl)phenol 6-hydroxylase (prephenate) UbiU: QRD42_02335; 2-(all-trans-polyprenyl)phenol 6-hydroxylase (prephenate) UbiV: QRD42_02340.
5) 2-Polyprenyl-6-hydroxyphenol => 2-Polyprenyl-6-methoxyphenol. Reaction R08769 (ubiG), as in step 5 of module M00117.
6) 2-Polyprenyl-6-methoxyphenol => 2-Methoxy-6-all-trans-polyprenyl-1,4-benzoquinol. 2-Polyprenyl-6-methoxyphenol + Prephenate + Acceptor <=> 2-Methoxy-6-all-trans-polyprenyl-1,4-benzoquinol + Phenylpyruvate + CO2 + Reduced acceptor (R13440, EC 1.97.1.15). Catalysed by 2-(all-trans-polyprenyl)phenol 6-hydroxylase (prephenate) UbiU: QRD42_02335; 2-(all-trans-polyprenyl)phenol 6-hydroxylase (prephenate) UbiV: QRD42_02340.
7) 2-Methoxy-6-all-trans-polyprenyl-1,4-benzoquinol => 5-Methoxy-2-methyl-3-(all-trans-polyprenyl)benzene-1,4-diol. Reaction R09737 (ubiE), as in step 7 of module M00117.
8) 5-Methoxy-2-methyl-3-(all-trans-polyprenyl)benzene-1,4-diol => 3-Demethylubiquinol. 5-Methoxy-2-methyl-3-(all-trans-polyprenyl)benzene-1,4-diol + Prephenate + Acceptor <=> 3-Demethylubiquinol + Phenylpyruvate + CO2 + Reduced acceptor (R13441, EC 1.97.1.15). Catalysed by 2-(all-trans-polyprenyl)phenol 6-hydroxylase (prephenate) UbiU: QRD42_02335; 2-(all-trans-polyprenyl)phenol 6-hydroxylase (prephenate) UbiV: QRD42_02340.
9) 3-Demethylubiquinol => Ubiquinol. Reaction R12657 (ubiG), as in step 9 of module M00117.

## Tetrahydrofolate biosynthesis, GTP => THF (module M00126, complete in this genome)
1) GTP => Formamidopyrimidine nucleoside triphosphate. GTP + H2O <=> Formamidopyrimidine nucleoside triphosphate (R00428, EC 3.5.4.16). Catalysed by GTP cyclohydrolase IA: folE (QRD42_17895).
2) Formamidopyrimidine nucleoside triphosphate => 2,5-Diaminopyrimidine nucleoside triphosphate. Formamidopyrimidine nucleoside triphosphate + H2O <=> 2,5-Diaminopyrimidine nucleoside triphosphate + Formate (R05046, EC 3.5.4.16). Catalysed by GTP cyclohydrolase IA: folE.
3) 2,5-Diaminopyrimidine nucleoside triphosphate <=> 2,5-Diamino-6-(5'-triphosphoryl-3',4'-trihydroxy-2'-oxopentyl)-amino-4-oxopyrimidine (R05048, EC 3.5.4.16). Catalysed by GTP cyclohydrolase IA: folE.
4) 2,5-Diamino-6-(5'-triphosphoryl-3',4'-trihydroxy-2'-oxopentyl)-amino-4-oxopyrimidine => 7,8-Dihydroneopterin 3'-triphosphate. 7,8-Dihydroneopterin 3'-triphosphate + H2O <=> 2,5-Diamino-6-(5'-triphosphoryl-3',4'-trihydroxy-2'-oxopentyl)-amino-4-oxopyrimidine (R04639, EC 3.5.4.16). Catalysed by GTP cyclohydrolase IA: folE.
